Pathway: Metabolic pathways - Rodentibacter caecimuris (part 5 of 6)
KEGG pathway rhey01100
Organism: Rodentibacter caecimuris (Prokaryotes > Bacteria > other Gammaproteobacteria > Rodentibacter)
Projected from a reference pathway through KEGG orthologs, so not all of it need apply to this organism.

[Further reactions]
Oxaloacetate <=> Pyruvate. Oxaloacetate + 2 Sodium cation <=> Pyruvate + CO2 + 2 Sodium cation (R12212, EC 7.2.4.2). Catalysed by oxaloacetate decarboxylase (Na+ extruding) subunit alpha: oadA (FEE42_08735); oxaloacetate decarboxylase (Na+ extruding) subunit gamma: FEE42_08740.
Glyoxylate <=> Glycolate. Glycolate + NAD+ <=> Glyoxylate + NADH + H+ (R00717, EC 1.1.1.29). Catalysed by glycerate dehydrogenase: FEE42_01200.
2-Oxoglutarate <=> Succinyl-CoA. 2-Oxoglutarate + CoA + NAD+ <=> Succinyl-CoA + CO2 + NADH + H+ (R08549, EC 1.2.1.105). Catalysed by 2-oxoglutarate dehydrogenase E1 component: sucA; dihydrolipoyl dehydrogenase: lpdA; 2-oxoglutarate dehydrogenase E2 component (dihydrolipoamide succinyltransferase): odhB.
(S)-Methylmalonate semialdehyde <=> Propanoyl-CoA. (S)-Methylmalonate semialdehyde + CoA + NAD+ <=> Propanoyl-CoA + CO2 + NADH + H+ (R00935, EC 1.2.1.27). Catalysed by malonate-semialdehyde dehydrogenase (acetylating) / methylmalonate-semialdehyde dehydrogenase: FEE42_09965.
(S)-Methylmalonate semialdehyde <=> Methylmalonate. (S)-Methylmalonate semialdehyde + NAD+ + H2O <=> Methylmalonate + NADH + H+ (R03869, EC 1.2.1.3). Catalysed by aldehyde dehydrogenase (NAD+): FEE42_10915.
Itaconate <=> Itaconyl-CoA. ATP + Itaconate + CoA <=> ADP + Orthophosphate + Itaconyl-CoA (R02404, EC 6.2.1.5). Catalysed by succinyl-CoA synthetase alpha subunit: sucD; succinyl-CoA synthetase beta subunit: sucC.
Glycerone phosphate <=> Methylglyoxal. Glycerone phosphate <=> Methylglyoxal + Orthophosphate (R01016, EC 4.2.3.3). Catalysed by methylglyoxal synthase: mgsA (FEE42_00050).
2-Deoxy-5-keto-D-gluconic acid 6-phosphate <=> 2-Deoxy-5-keto-D-gluconic acid. 2-Deoxy-5-keto-D-gluconic acid + ATP <=> 2-Deoxy-5-keto-D-gluconic acid 6-phosphate + ADP (R05661, EC 2.7.1.92). Catalysed by 5-dehydro-2-deoxygluconokinase: iolC (FEE42_09980).
GTP <=> GMP. GTP + H2O <=> GMP + Diphosphate (R00426, EC 3.6.1.9). Catalysed by nucleoside triphosphate diphosphatase: mazG.
GTP <=> Guanosine 3'-diphosphate 5'-triphosphate. ATP + GTP <=> AMP + Guanosine 3'-diphosphate 5'-triphosphate (R00429, EC 2.7.6.5). Catalysed by GTP pyrophosphokinase: relA (FEE42_09115); GTP diphosphokinase / guanosine-3',5'-bis(diphosphate) 3'-diphosphatase: spoT (FEE42_05420).
Guanosine 3'-diphosphate 5'-triphosphate <=> Guanosine 3',5'-bis(diphosphate). Guanosine 3'-diphosphate 5'-triphosphate + H2O <=> Guanosine 3',5'-bis(diphosphate) + Orthophosphate (R03409, EC 3.6.1.11, 3.6.1.40). Catalysed by exopolyphosphatase / guanosine-5'-triphosphate,3'-diphosphate pyrophosphatase: ppx (FEE42_08040).
Guanosine 3',5'-bis(diphosphate) <=> GDP. Guanosine 3',5'-bis(diphosphate) + H2O <=> GDP + Diphosphate (R00336, EC 3.1.7.2). Catalysed by GTP diphosphokinase / guanosine-3',5'-bis(diphosphate) 3'-diphosphatase: spoT.
GDP <=> GTP. GTP + Pyruvate <=> GDP + Phosphoenolpyruvate (R00430, EC 2.7.1.40). Catalysed by pyruvate kinase: pyk.
GTP <=> 3',5'-Cyclic GMP. GTP <=> 3',5'-Cyclic GMP + Diphosphate (R00434, EC 4.6.1.1). Catalysed by adenylate cyclase, class 1: FEE42_06685.
Guanine <=> GMP. GMP + Diphosphate <=> Guanine + 5-Phospho-alpha-D-ribose 1-diphosphate (R01229, EC 2.4.2.22, 2.4.2.8). Catalysed by hypoxanthine phosphoribosyltransferase: hpt (FEE42_03265); xanthine phosphoribosyltransferase: FEE42_07820.
Xanthine <=> Xanthosine 5'-phosphate. Xanthosine 5'-phosphate + Diphosphate <=> Xanthine + 5-Phospho-alpha-D-ribose 1-diphosphate (R02142, EC 2.4.2.22, 2.4.2.8). Catalysed by hypoxanthine phosphoribosyltransferase: hpt; xanthine phosphoribosyltransferase: FEE42_07820.
Xanthosine 5'-phosphate <=> Xanthosine. Xanthosine 5'-phosphate + H2O <=> Xanthosine + Orthophosphate (R02719, EC 3.1.3.5). Catalysed by 5'/3'-nucleotidase: surE; 5'-nucleotidase / UDP-sugar diphosphatase: FEE42_11770.
Xanthosine <=> Xanthine. Xanthosine + Orthophosphate <=> Xanthine + alpha-D-Ribose 1-phosphate (R02297, EC 2.4.2.1). Catalysed by purine-nucleoside phosphorylase: deoD.
dGTP <=> dGMP. dGTP + H2O <=> dGMP + Diphosphate (R01855, EC 3.6.1.-). Catalysed by XTP/dITP diphosphohydrolase: FEE42_09700.
dGTP <=> Deoxyguanosine. dGTP + H2O <=> Deoxyguanosine + Triphosphate (R01856, EC 3.1.5.1). Catalysed by dGTPase: FEE42_02035.
Deoxyguanosine <=> dGMP. dGMP + H2O <=> Deoxyguanosine + Orthophosphate (R01968, EC 3.1.3.5, 3.1.3.89). Catalysed by 5'/3'-nucleotidase: surE; 5'-deoxynucleotidase: FEE42_00295; 5'-nucleotidase / UDP-sugar diphosphatase: FEE42_11770.
Deoxyguanosine <=> Guanine. Deoxyguanosine + Orthophosphate <=> Guanine + 2-Deoxy-D-ribose 1-phosphate (R01969, EC 2.4.2.1). Catalysed by purine-nucleoside phosphorylase: deoD.
GTP <=> dGTP. GTP + Formate <=> dGTP + CO2 + H2O (R11633, EC 1.1.98.6). Catalysed by ribonucleoside-triphosphate reductase (formate): nrdD (FEE42_11595).
Dihydrofolate <=> Folate. Dihydrofolate + NAD+ <=> Folate + NADH + H+ (R02235, EC 1.5.1.3). Catalysed by dihydrofolate reductase: folA.
Folate <=> Tetrahydrofolate. Tetrahydrofolate + 2 NAD+ <=> Folate + 2 NADH + 2 H+ (R00937, EC 1.5.1.3). Catalysed by dihydrofolate reductase: folA.
Tetrahydrofolate <=> 10-Formyltetrahydrofolate. 10-Formyltetrahydrofolate + H2O <=> Formate + Tetrahydrofolate (R00944, EC 3.5.1.10). Catalysed by formyltetrahydrofolate deformylase: purU (FEE42_03025).
Folinic acid <=> 5,10-Methenyltetrahydrofolate. ATP + Folinic acid + H+ <=> ADP + Orthophosphate + 5,10-Methenyltetrahydrofolate (R02301, EC 6.3.3.2). Catalysed by 5-formyltetrahydrofolate cyclo-ligase: FEE42_06145.
Tetrahydrofolate <=> 10-Formyltetrahydrofolate. L-Methionyl-tRNA + 10-Formyltetrahydrofolate <=> Tetrahydrofolate + N-Formylmethionyl-tRNA (R03940, EC 2.1.2.9). Catalysed by methionyl-tRNA formyltransferase: FEE42_07795.
Tetrahydrofolate <=> 5,10-Methenyltetrahydrofolate. 5'-Phosphoribosylglycinamide + 5,10-Methenyltetrahydrofolate + H2O <=> 5'-Phosphoribosyl-N-formylglycinamide + Tetrahydrofolate (R04326, EC 2.1.2.2). Catalysed by phosphoribosylglycinamide formyltransferase 1: purN.
Folate <=> Tetrahydrofolate. Tetrahydrofolate + 2 NADP+ <=> Folate + 2 NADPH + 2 H+ (R00940, EC 1.5.1.3). Catalysed by dihydrofolate reductase: folA.
Dihydrofolate <=> Folate. Dihydrofolate + NADP+ <=> Folate + NADPH + H+ (R02236, EC 1.5.1.3). Catalysed by dihydrofolate reductase: folA.
Thiosulfate <=> Sulfite. Thiosulfate + Cyanide ion <=> Sulfite + Thiocyanate (R01931, EC 2.8.1.1). Catalysed by thiosulfate sulfurtransferase: glpE (FEE42_07965).
P1,P4-Bis(5'-adenosyl)tetraphosphate <=> ADP. P1,P4-Bis(5'-adenosyl)tetraphosphate + H2O <=> 2 ADP (R00125, EC 3.6.1.41). Catalysed by bis(5'-nucleosyl)-tetraphosphatase (symmetrical): apaH (FEE42_10690).
Adenosine <=> Adenine. Adenosine + Orthophosphate <=> Adenine + alpha-D-Ribose 1-phosphate (R01561, EC 2.4.2.1). Catalysed by purine-nucleoside phosphorylase: deoD; purine-nucleoside/S-methyl-5'-thioadenosine phosphorylase / adenosine deaminase: pgeF.
AMP <=> Adenine. AMP + Diphosphate <=> Adenine + 5-Phospho-alpha-D-ribose 1-diphosphate (R00190, EC 2.4.2.7). Catalysed by adenine phosphoribosyltransferase: FEE42_00075.
ATP <=> AMP. ATP + H2O <=> AMP + Diphosphate (R00087, EC 3.6.1.9). Catalysed by nucleoside triphosphate diphosphatase: mazG.
ATP <=> 3',5'-Cyclic AMP. ATP <=> 3',5'-Cyclic AMP + Diphosphate (R00089, EC 4.6.1.1). Catalysed by adenylate cyclase, class 1: FEE42_06685.
3',5'-Cyclic AMP <=> AMP. 3',5'-Cyclic AMP + H2O <=> AMP (R00191, EC 3.1.4.53). Catalysed by 3',5'-cyclic-AMP phosphodiesterase: cpdA (FEE42_11640).
dATP <=> dADP. dATP + Pyruvate <=> dADP + Phosphoenolpyruvate (R01138, EC 2.7.1.40). Catalysed by pyruvate kinase: pyk.
dADP <=> dAMP. ATP + dAMP <=> ADP + dADP (R01547, EC 2.7.4.3). Catalysed by adenylate kinase: FEE42_10885.
dAMP <=> Deoxyadenosine. dAMP + H2O <=> Deoxyadenosine + Orthophosphate (R02088, EC 3.1.3.5, 3.1.3.89). Catalysed by 5'/3'-nucleotidase: surE; 5'-deoxynucleotidase: FEE42_00295; 5'-nucleotidase / UDP-sugar diphosphatase: FEE42_11770.
Deoxyadenosine <=> Deoxyinosine. Deoxyadenosine + H2O <=> Deoxyinosine + Ammonia (R02556, EC 3.5.4.4). Catalysed by adenosine deaminase: add.
Deoxyadenosine <=> Adenine. Deoxyadenosine + Orthophosphate <=> Adenine + 2-Deoxy-D-ribose 1-phosphate (R02557, EC 2.4.2.1). Catalysed by purine-nucleoside phosphorylase: deoD.
ATP <=> dATP. ATP + Formate <=> dATP + CO2 + H2O (R11634, EC 1.1.98.6). Catalysed by ribonucleoside-triphosphate reductase (formate): nrdD.
1-(5'-Phosphoribosyl)-5-amino-4-imidazolecarboxamide <=> 5-Amino-4-imidazolecarboxyamide. 1-(5'-Phosphoribosyl)-5-amino-4-imidazolecarboxamide + Diphosphate <=> 5-Amino-4-imidazolecarboxyamide + 5-Phospho-alpha-D-ribose 1-diphosphate (R04378, EC 2.4.2.7). Catalysed by adenine phosphoribosyltransferase: FEE42_00075.
Hypoxanthine <=> Deoxyinosine. Deoxyinosine + Orthophosphate <=> Hypoxanthine + 2-Deoxy-D-ribose 1-phosphate (R02748, EC 2.4.2.1). Catalysed by purine-nucleoside phosphorylase: deoD.
IMP <=> Hypoxanthine. IMP + Diphosphate <=> Hypoxanthine + 5-Phospho-alpha-D-ribose 1-diphosphate (R01132, EC 2.4.2.8). Catalysed by hypoxanthine phosphoribosyltransferase: hpt.
Dimethylallyl diphosphate <=> tRNA containing 6-isopentenyladenosine. Dimethylallyl diphosphate + tRNA adenine <=> Diphosphate + tRNA containing 6-isopentenyladenosine (R01122, EC 2.5.1.75). Catalysed by tRNA dimethylallyltransferase: miaA (FEE42_12305).
3-Methyl-2-oxobutanoic acid <=> L-Valine. L-Valine + Pyruvate <=> 3-Methyl-2-oxobutanoic acid + L-Alanine (R01215, EC 2.6.1.66). Catalysed by alanine-synthesizing transaminase: FEE42_11130.
2-Oxobutanoate <=> Propanoyl-CoA. 2-Oxobutanoate + CoA <=> Propanoyl-CoA + Formate (R06987, EC 2.3.1.54). Catalysed by formate C-acetyltransferase: pflB.
alpha-D-Glucose <=> D-Fructose (R00878, EC 5.3.1.5). Catalysed by xylose isomerase: xylA (FEE42_08945).
D-Fructose <=> D-Fructose 6-phosphate. ATP + D-Fructose <=> ADP + D-Fructose 6-phosphate (R00760, EC 2.7.1.4). Catalysed by fructokinase: FEE42_00595, FEE42_02080.
D-Fructose 1-phosphate <=> Glycerone phosphate. D-Fructose 1-phosphate <=> Glycerone phosphate + D-Glyceraldehyde (R02568, EC 4.1.2.13). Catalysed by fructose-bisphosphate aldolase, class II: fbaA.
D-Fructose 1-phosphate <=> D-Fructose 1,6-bisphosphate. ATP + D-Fructose 1-phosphate <=> ADP + D-Fructose 1,6-bisphosphate (R13203, EC 2.7.1.56). Catalysed by 1-phosphofructokinase: fruK (FEE42_08080).
D-Mannose <=> D-Mannose 6-phosphate. Protein N(pi)-phospho-L-histidine + D-Mannose <=> Protein histidine + D-Mannose 6-phosphate (R02630, EC 2.7.1.191). Catalysed by mannose PTS system EIIA component: FEE42_07025; mannose PTS system EIIC component: FEE42_07015, FEE42_12440; mannose PTS system EIID component: FEE42_07010, manZ (FEE42_12435).
D-Fructose <=> D-Fructose 1-phosphate. Protein N(pi)-phospho-L-histidine + D-Fructose <=> Protein histidine + D-Fructose 1-phosphate (R03232, EC 2.7.1.202). Catalysed by fructose PTS system EIIBC or EIIC component: FEE42_08075.
alpha-D-Glucose <=> beta-D-Glucose (R01602, EC 5.1.3.3). Catalysed by aldose 1-epimerase: galM.
alpha-D-Glucose 6-phosphate <=> alpha-D-Glucose. Protein N(pi)-phospho-L-histidine + D-Glucose <=> Protein histidine + alpha-D-Glucose 6-phosphate (R02738, EC 2.7.1.199). Catalysed by sugar PTS system EIIA component: FEE42_12355; glucose PTS system EIICB or EIICBA component: FEE42_10030.
CTP <=> CMP. CTP + H2O <=> CMP + Diphosphate (R00515, EC 3.6.1.9). Catalysed by nucleoside triphosphate diphosphatase: mazG.
CMP <=> Cytidine. CMP + H2O <=> Cytidine + Orthophosphate (R00511, EC 3.1.3.5). Catalysed by 5'/3'-nucleotidase: surE; 5'-nucleotidase / UDP-sugar diphosphatase: FEE42_11770.
Cytidine <=> Uridine. Cytidine + H2O <=> Uridine + Ammonia (R01878, EC 3.5.4.5). Catalysed by cytidine deaminase: cdd (FEE42_02625).
CMP <=> Cytidine. ATP + Cytidine <=> ADP + CMP (R00513, EC 2.7.1.48). Catalysed by uridine kinase: FEE42_11575.
CMP <=> Cytidine. UTP + Cytidine <=> UDP + CMP (R00516). Catalysed by uridine kinase: FEE42_11575.
CMP <=> Cytidine. GTP + Cytidine <=> GDP + CMP (R00517, EC 2.7.1.48). Catalysed by uridine kinase: FEE42_11575.
CMP <=> Cytidine. dATP + Cytidine <=> dADP + CMP (R01548). Catalysed by uridine kinase: FEE42_11575.
CMP <=> Cytidine. dGTP + Cytidine <=> dGDP + CMP (R02091). Catalysed by uridine kinase: FEE42_11575.
CMP <=> Cytidine. dCTP + Cytidine <=> dCDP + CMP (R02371). Catalysed by uridine kinase: FEE42_11575.
CMP <=> Cytidine. dUTP + Cytidine <=> dUDP + CMP (R02372). Catalysed by uridine kinase: FEE42_11575.
CDP <=> CMP. ATP + CMP <=> ADP + CDP (R00512, EC 2.7.4.25). Catalysed by CMP/dCMP kinase: FEE42_02955.
dCTP <=> dUTP. dCTP + H2O <=> dUTP + Ammonia (R02325, EC 3.5.4.13). Catalysed by dCTP deaminase: FEE42_11570.
dUDP <=> dUMP. ATP + dUMP <=> ADP + dUDP (R02098, EC 2.7.4.9). Catalysed by dTMP kinase: FEE42_08115.
dUTP <=> UTP. UTP + Formate <=> dUTP + CO2 + H2O (R11635, EC 1.1.98.6). Catalysed by ribonucleoside-triphosphate reductase (formate): nrdD.
CTP <=> dCTP. CTP + Formate <=> dCTP + CO2 + H2O (R11636, EC 1.1.98.6). Catalysed by ribonucleoside-triphosphate reductase (formate): nrdD.
L-Serine <=> Dehydroalanine. L-Serine <=> Dehydroalanine + H2O (R00590, EC 4.3.1.17). Catalysed by L-serine dehydratase: FEE42_11245.
L-Serine <=> 5,10-Methylenetetrahydromethanopterin. L-Serine + 5,6,7,8-Tetrahydromethanopterin <=> 5,10-Methylenetetrahydromethanopterin + Glycine + H2O (R09099, EC 2.1.2.1). Catalysed by glycine hydroxymethyltransferase: FEE42_10595.
Chitobiose <=> N-Acetyl-D-glucosamine. Chitobiose + H2O <=> 2 N-Acetyl-D-glucosamine (R00022, EC 3.2.1.52). Catalysed by beta-N-acetylhexosaminidase: nagZ (FEE42_04050).
Uroporphyrinogen I <=> Coproporphyrinogen I. Uroporphyrinogen I <=> Coproporphyrinogen I + 4 CO2 (R04972, EC 4.1.1.37). Catalysed by uroporphyrinogen decarboxylase: hemE.
Hydroxyproline <=> L-1-Pyrroline-3-hydroxy-5-carboxylate. Hydroxyproline + NAD+ <=> L-1-Pyrroline-3-hydroxy-5-carboxylate + NADH + H+ (R03291, EC 1.5.1.2). Catalysed by pyrroline-5-carboxylate reductase: FEE42_09250.
Hydroxyproline <=> L-1-Pyrroline-3-hydroxy-5-carboxylate. Hydroxyproline + NADP+ <=> L-1-Pyrroline-3-hydroxy-5-carboxylate + NADPH + H+ (R03293, EC 1.5.1.2). Catalysed by pyrroline-5-carboxylate reductase: FEE42_09250.
UMP <=> UTP. UTP + H2O <=> UMP + Diphosphate (R00662, EC 3.6.1.9). Catalysed by nucleoside triphosphate diphosphatase: mazG.
UMP <=> Uridine. UMP + H2O <=> Uridine + Orthophosphate (R00963, EC 3.1.3.5). Catalysed by 5'/3'-nucleotidase: surE; 5'-nucleotidase / UDP-sugar diphosphatase: FEE42_11770.
UMP <=> Uracil. UMP + Diphosphate <=> Uracil + 5-Phospho-alpha-D-ribose 1-diphosphate (R00966, EC 2.4.2.9). Catalysed by uracil phosphoribosyltransferase: FEE42_05485; pyrimidine operon attenuation protein / uracil phosphoribosyltransferase: pyrR (FEE42_08130).
UMP <=> Uridine. UTP + Uridine <=> UDP + UMP (R00967). Catalysed by uridine kinase: FEE42_11575.
UMP <=> Uridine. GTP + Uridine <=> GDP + UMP (R00968, EC 2.7.1.48). Catalysed by uridine kinase: FEE42_11575.
UMP <=> Uridine. ITP + Uridine <=> IDP + UMP (R00970). Catalysed by uridine kinase: FEE42_11575.
UMP <=> Uridine. dGTP + Uridine <=> dGDP + UMP (R01880). Catalysed by uridine kinase: FEE42_11575.
UMP <=> Uridine. dTTP + Uridine <=> dTDP + UMP (R02097). Catalysed by uridine kinase: FEE42_11575.
UMP <=> Uridine. dCTP + Uridine <=> dCDP + UMP (R02327). Catalysed by uridine kinase: FEE42_11575.
UMP <=> Uridine. dUTP + Uridine <=> dUDP + UMP (R02332). Catalysed by uridine kinase: FEE42_11575.
Riboflavin <=> FMN. FMN + H2O <=> Riboflavin + Orthophosphate (R00548, EC 3.1.3.102). Catalysed by FMN hydrolase / 5-amino-6-(5-phospho-D-ribitylamino)uracil phosphatase: FEE42_09310.
Thiamin diphosphate <=> Thiamin monophosphate. Thiamin diphosphate + H2O <=> Thiamin monophosphate + Orthophosphate (R00615, EC 3.6.1.-). Catalysed by ribosome biogenesis GTPase / thiamine phosphate phosphatase: rsgA.
Thiamin diphosphate <=> Thiamin triphosphate. Thiamin diphosphate + ADP <=> Thiamin triphosphate + AMP (R11319, EC 2.7.4.3). Catalysed by adenylate kinase: FEE42_10885.
Inositol 1-phosphate <=> myo-Inositol. Inositol 1-phosphate + H2O <=> myo-Inositol + Orthophosphate (R01185, EC 3.1.3.25). Catalysed by myo-inositol-1(or 4)-monophosphatase: suhB.
myo-Inositol <=> 2,4,6/3,5-Pentahydroxycyclohexanone. myo-Inositol + NAD+ <=> 2,4,6/3,5-Pentahydroxycyclohexanone + NADH + H+ (R01183, EC 1.1.1.18). Catalysed by myo-inositol 2-dehydrogenase / D-chiro-inositol 1-dehydrogenase: iolG (FEE42_09995).
2,4,6/3,5-Pentahydroxycyclohexanone <=> 3D-3,5/4-Trihydroxycyclohexane-1,2-dione. 2,4,6/3,5-Pentahydroxycyclohexanone <=> 3D-3,5/4-Trihydroxycyclohexane-1,2-dione + H2O (R02782, EC 4.2.1.44). Catalysed by inosose dehydratase: iolE (FEE42_09990).
3D-3,5/4-Trihydroxycyclohexane-1,2-dione <=> 5-Deoxy-D-glucuronate. 3D-3,5/4-Trihydroxycyclohexane-1,2-dione + H2O <=> 5-Deoxy-D-glucuronate (R08603, EC 3.7.1.22). Catalysed by 3D-(3,5/4)-trihydroxycyclohexane-1,2-dione acylhydrolase (decyclizing): iolD (FEE42_09985).
5-Deoxy-D-glucuronate <=> 2-Deoxy-5-keto-D-gluconic acid (R08503, EC 5.3.1.30). Catalysed by 5-deoxy-glucuronate isomerase: iolB (FEE42_09970).
Menaquinone <=> Menaquinol. Menaquinone + H+ + NADH <=> Menaquinol + NAD+ (R02964, EC 1.6.5.2). Catalysed by NAD(P)H dehydrogenase (quinone): FEE42_12605.
Links Ubiquinol and Ubiquinone. 2 Ubiquinol + Oxygen + 4 H+ <=> 2 Ubiquinone + 2 H2O + 4 H+ (R11325, EC 7.1.1.7). Catalysed by cytochrome bd ubiquinol oxidase subunit I: FEE42_04210; cytochrome bd ubiquinol oxidase subunit II: cydB (FEE42_04205).
meso-2,6-Diaminoheptanedioate <=> UDP-N-acetylmuramoyl-L-alanyl-gamma-D-glutamyl-meso-2,6-diaminopimelate. ATP + UDP-N-acetylmuramoyl-L-alanyl-D-glutamate + meso-2,6-Diaminoheptanedioate <=> ADP + Orthophosphate + UDP-N-acetylmuramoyl-L-alanyl-gamma-D-glutamyl-meso-2,6-diaminopimelate (R02788, EC 6.3.2.13). Catalysed by UDP-N-acetylmuramoyl-L-alanyl-D-glutamate--2,6-diaminopimelate ligase: murE (FEE42_11710).
UDP-N-acetylmuramoyl-L-alanyl-gamma-D-glutamyl-meso-2,6-diaminopimelate <=> UDP-N-acetylmuramoyl-L-alanyl-D-glutamyl-6-carboxy-L-lysyl-D-alanyl-D-alanine. ATP + UDP-N-acetylmuramoyl-L-alanyl-gamma-D-glutamyl-meso-2,6-diaminopimelate + D-Alanyl-D-alanine <=> ADP + Orthophosphate + UDP-N-acetylmuramoyl-L-alanyl-D-glutamyl-6-carboxy-L-lysyl-D-alanyl-D-alanine (R04617, EC 6.3.2.10). Catalysed by UDP-N-acetylmuramoyl-tripeptide--D-alanyl-D-alanine ligase: murF (FEE42_11715).
UDP-N-acetylmuramoyl-L-alanyl-D-glutamyl-6-carboxy-L-lysyl-D-alanyl-D-alanine <=> Undecaprenyl-diphospho-N-acetylmuramoyl-L-alanyl-D-glutamyl-meso-2,6-diaminopimeloyl-D-alanyl-D-alanine. UDP-N-acetylmuramoyl-L-alanyl-D-glutamyl-6-carboxy-L-lysyl-D-alanyl-D-alanine + di-trans,poly-cis-Undecaprenyl phosphate <=> UMP + Undecaprenyl-diphospho-N-acetylmuramoyl-L-alanyl-D-glutamyl-meso-2,6-diaminopimeloyl-D-alanyl-D-alanine (R05630, EC 2.7.8.13). Catalysed by phospho-N-acetylmuramoyl-pentapeptide-transferase: mraY (FEE42_11720).
Undecaprenyl-diphospho-N-acetylmuramoyl-L-alanyl-D-glutamyl-meso-2,6-diaminopimeloyl-D-alanyl-D-alanine <=> Undecaprenyl-diphospho-N-acetylmuramoyl-(N-acetylglucosamine)-L-alanyl-D-glutamyl-meso-2,6-diaminopimeloyl-D-alanyl-D-alanine. Undecaprenyl-diphospho-N-acetylmuramoyl-L-alanyl-D-glutamyl-meso-2,6-diaminopimeloyl-D-alanyl-D-alanine + UDP-N-acetyl-alpha-D-glucosamine <=> Undecaprenyl-diphospho-N-acetylmuramoyl-(N-acetylglucosamine)-L-alanyl-D-glutamyl-meso-2,6-diaminopimeloyl-D-alanyl-D-alanine + UDP (R05032, EC 2.4.1.227). Catalysed by UDP-N-acetylglucosamine--N-acetylmuramyl-(pentapeptide) pyrophosphoryl-undecaprenol N-acetylglucosamine transferase: murG (FEE42_11735).
UDP-glucose <=> D-Glucose 1-phosphate. UDP-glucose + H2O <=> UMP + D-Glucose 1-phosphate (R00287, EC 3.6.1.9). Catalysed by nucleoside triphosphate diphosphatase: mazG.
Sucrose <=> D-Glucose + D-Fructose. Sucrose + H2O <=> D-Fructose + D-Glucose (R00801, EC 3.2.1.20, 3.2.1.26). Catalysed by alpha-glucosidase: FEE42_11795; beta-fructofuranosidase: FEE42_00585.
alpha,alpha'-Trehalose 6-phosphate <=> D-Glucose. H2O + alpha,alpha'-Trehalose 6-phosphate <=> D-Glucose + D-Glucose 6-phosphate (R00837, EC 3.2.1.93). Catalysed by trehalose-6-phosphate hydrolase: treC (FEE42_11450).
D-Glucuronolactone <=> D-Glucarate. D-Glucuronolactone + NAD+ + 2 H2O <=> D-Glucarate + NADH + H+ (R02957, EC 1.2.1.3). Catalysed by aldehyde dehydrogenase (NAD+): FEE42_10915.
3-Dehydro-L-gulonate <=> (4R,5S)-4,5,6-Trihydroxy-2,3-dioxohexanoate. 3-Dehydro-L-gulonate + NAD+ <=> (4R,5S)-4,5,6-Trihydroxy-2,3-dioxohexanoate + NADH + H+ (R02637, EC 1.1.1.130). Catalysed by 3-dehydro-L-gulonate 2-dehydrogenase: FEE42_11320.
3-Dehydro-L-gulonate <=> (4R,5S)-4,5,6-Trihydroxy-2,3-dioxohexanoate. 3-Dehydro-L-gulonate + NADP+ <=> (4R,5S)-4,5,6-Trihydroxy-2,3-dioxohexanoate + NADPH + H+ (R02639, EC 1.1.1.130). Catalysed by 3-dehydro-L-gulonate 2-dehydrogenase: FEE42_11320.
3-Dehydro-L-gulonate <=> 3-Dehydro-L-gulonate 6-phosphate. 3-Dehydro-L-gulonate + ATP <=> 3-Dehydro-L-gulonate 6-phosphate + ADP (R07127, EC 2.7.1.53). Catalysed by L-xylulokinase: FEE42_08650, FEE42_11295.
L-Xylulose <=> L-Xylulose 5-phosphate. ATP + L-Xylulose <=> ADP + L-Xylulose 5-phosphate (R01901, EC 2.7.1.53). Catalysed by L-xylulokinase: FEE42_08650, FEE42_11295.
L-Arabinose <=> L-Ribulose (R01761, EC 5.3.1.4). Catalysed by L-arabinose isomerase: araA (FEE42_12485).
O-Succinyl-L-homoserine <=> 2-Oxobutanoate. O-Succinyl-L-homoserine + H2O <=> 2-Oxobutanoate + Succinate + Ammonia (R00999, EC 2.5.1.48). Catalysed by cystathionine gamma-synthase: FEE42_12065.
O-Succinyl-L-homoserine <=> L-Homocysteine. O-Succinyl-L-homoserine + Hydrogen sulfide <=> L-Homocysteine + Succinate (R01288, EC 2.5.1.48). Catalysed by cystathionine gamma-synthase: FEE42_12065.
Indole-3-acetaldehyde <=> Indole-3-acetate. Indole-3-acetaldehyde + NAD+ + H2O <=> Indole-3-acetate + NADH + H+ (R02678, EC 1.2.1.3). Catalysed by aldehyde dehydrogenase (NAD+): FEE42_10915.
3-Hydroxyanthranilate <=> Cinnavalininate. 2 3-Hydroxyanthranilate + 4 Oxygen <=> Cinnavalininate + 2 Superoxide + 2 Hydrogen peroxide + 2 H+ (R02670, EC 1.11.1.6). Catalysed by catalase: FEE42_00085.
Nicotinate D-ribonucleotide <=> Deamino-NAD+. Deamino-NAD+ + H2O <=> AMP + Nicotinate D-ribonucleotide (R03004, EC 3.6.1.22, 3.6.1.9). Catalysed by NAD+ diphosphatase: nudC (FEE42_05615); nucleoside triphosphate diphosphatase: mazG.
Nicotinate D-ribonucleotide <=> Nicotinate D-ribonucleoside. Nicotinate D-ribonucleotide + H2O <=> Nicotinate D-ribonucleoside + Orthophosphate (R03346, EC 3.1.3.5). Catalysed by 5'/3'-nucleotidase: surE; 5'-nucleotidase / UDP-sugar diphosphatase: FEE42_11770.
Nicotinate D-ribonucleoside <=> Nicotinate. Nicotinate D-ribonucleoside + Orthophosphate <=> Nicotinate + alpha-D-Ribose 1-phosphate + H+ (R02295, EC 2.4.2.1). Catalysed by purine-nucleoside phosphorylase: deoD.
NAD+ <=> NADP+. ATP + NAD+ <=> ADP + NADP+ (R00104, EC 2.7.1.23). Catalysed by NAD+ kinase: FEE42_11605.
NAD+ <=> Nicotinamide. NAD+ + Histone N6-acetyl-L-lysine + H2O <=> Nicotinamide + Histone-L-lysine + O-Acetyl-ADP-ribose + H+ (R10633, EC 2.3.1.286). Catalysed by NAD-dependent protein deacetylase/lipoamidase: FEE42_02395.
NAD+ <=> Nicotinamide. NAD+ + Protein N6-acetyl-L-lysine + H2O <=> Nicotinamide + Protein lysine + O-Acetyl-ADP-ribose + H+ (R10634, EC 2.3.1.286). Catalysed by NAD-dependent protein deacetylase/lipoamidase: FEE42_02395.
NAD+ <=> NADP+. NADPH + NAD+ + H+ <=> NADP+ + NADH + H+ (R13176, EC 7.1.1.1). Catalysed by proton-translocating NAD(P)+ transhydrogenase subunit alpha: pntA (FEE42_00385); proton-translocating NAD(P)+ transhydrogenase subunit beta: pntB (FEE42_00390).
dGDP <=> dGTP. dGTP + Pyruvate <=> dGDP + Phosphoenolpyruvate (R01858, EC 2.7.1.40). Catalysed by pyruvate kinase: pyk.
dGDP <=> dGMP. ATP + dGMP <=> ADP + dGDP (R02090, EC 2.7.4.8). Catalysed by guanylate kinase: FEE42_05430.
dCDP <=> dCMP. ATP + dCMP <=> ADP + dCDP (R01665, EC 2.7.4.25). Catalysed by CMP/dCMP kinase: FEE42_02955.
L-Alanine <=> D-Alanine (R00401, EC 5.1.1.1). Catalysed by alanine racemase: alr (FEE42_00790).
Formate <=> CO2. Formate + NAD+ <=> H+ + CO2 + NADH (R00519, EC 1.17.1.9). Catalysed by formate dehydrogenase major subunit: fdnG (FEE42_11500); formate dehydrogenase iron-sulfur subunit: fdxH (FEE42_11495); formate dehydrogenase subunit gamma: FEE42_11490.
Indole <=> L-Tryptophan. L-Tryptophan + H2O <=> Indole + Pyruvate + Ammonia (R00673, EC 4.1.99.1). Catalysed by tryptophanase: tnaA (FEE42_08330).
Indole <=> L-Tryptophan. L-Serine + Indole <=> L-Tryptophan + H2O (R00674, EC 4.2.1.20). Catalysed by tryptophan synthase alpha chain: trpA; tryptophan synthase beta chain: trpB.
Pyridoxal phosphate <=> Pyridoxamine phosphate. Pyridoxamine phosphate + H2O + Oxygen <=> Pyridoxal phosphate + Ammonia + Hydrogen peroxide (R00277, EC 1.4.3.5). Catalysed by pyridoxamine 5'-phosphate oxidase: pdxH.
Pyridoxamine phosphate <=> Pyridoxamine. ATP + Pyridoxamine <=> ADP + Pyridoxamine phosphate (R02493, EC 2.7.1.35). Catalysed by pyridoxine kinase: FEE42_04755.
D-Gluconic acid <=> 6-Phospho-D-gluconate. ATP + D-Gluconic acid <=> ADP + 6-Phospho-D-gluconate (R01737, EC 2.7.1.12). Catalysed by gluconokinase: FEE42_11970.
O-Phospho-L-serine <=> L-Cysteine. O-Phospho-L-serine + Hydrogen sulfide <=> L-Cysteine + Orthophosphate (R07274, EC 2.5.1.47). Catalysed by cysteine synthase: cysK.
Thymidine <=> dTMP. ATP + Thymidine <=> ADP + dTMP (R01567, EC 2.7.1.21). Catalysed by thymidine kinase: FEE42_06430.
dTTP <=> dTMP. dTTP + H2O <=> dTMP + Diphosphate (R11323, EC 3.6.1.9). Catalysed by nucleoside triphosphate diphosphatase: mazG.
Thymidine <=> dTMP. dTMP + H2O <=> Thymidine + Orthophosphate (R01569, EC 3.1.3.5, 3.1.3.89). Catalysed by 5'/3'-nucleotidase: surE; 5'-deoxynucleotidase: FEE42_00295; 5'-nucleotidase / UDP-sugar diphosphatase: FEE42_11770.
7,8-Diaminononanoate <=> 8-Amino-7-(carboxyamino)nonanoate. 7,8-Diaminononanoate + CO2 <=> 8-Amino-7-(carboxyamino)nonanoate (R12933, EC 6.3.3.3). Catalysed by dethiobiotin synthetase: bioD.
Biotin <=> Biotinyl-5'-AMP. ATP + Biotin <=> Diphosphate + Biotinyl-5'-AMP (R01074, EC 6.3.4.15). Catalysed by BirA family transcriptional regulator, biotin operon repressor / biotin---[acetyl-CoA-carboxylase] ligase: birA (FEE42_03510).
Biotinyl-5'-AMP <=> Holo-[carboxylase]. Biotinyl-5'-AMP + Apo-[carboxylase] <=> AMP + Holo-[carboxylase] (R05145, EC 6.3.4.15). Catalysed by BirA family transcriptional regulator, biotin operon repressor / biotin---[acetyl-CoA-carboxylase] ligase: birA.
Urea <=> HCO3-. Urea + 2 H2O <=> HCO3- + 2 Ammonia (R13420, EC 3.5.1.5). Catalysed by urease subunit alpha: ureC (FEE42_02600); urease subunit beta: ureB (FEE42_02595); urease subunit gamma: ureA (FEE42_02590).
HCO3- <=> CO2. HCO3- + H+ <=> CO2 + H2O (R10092, EC 4.2.1.1). Catalysed by carbonic anhydrase: FEE42_02300.
Maltose <=> D-Glucose. Maltose + H2O <=> 2 D-Glucose (R00028, EC 3.2.1.20). Catalysed by alpha-glucosidase: FEE42_11795.
Maltose <=> D-Glucose. Amylose + n D-Glucose <=> n Maltose (R05196, EC 2.4.1.25). Catalysed by 4-alpha-glucanotransferase: malQ.
Tetrahydrobiopterin <=> 7,8-Dihydrobiopterin. Tetrahydrobiopterin + NADP+ <=> 7,8-Dihydrobiopterin + NADPH + H+ (R11765, EC 1.5.1.3). Catalysed by dihydrofolate reductase: folA.
N-Acetylneuraminate <=> N-Acetyl-D-mannosamine. N-Acetylneuraminate <=> N-Acetyl-D-mannosamine + Pyruvate (R01811, EC 4.1.3.3). Catalysed by N-acetylneuraminate lyase: nanA (FEE42_05545).
Trimethylamine <=> Trimethylamine N-oxide. Trimethylamine + 2 Ferricytochrome c + H2O <=> Trimethylamine N-oxide + 2 Ferrocytochrome c + 2 H+ (R02560, EC 1.7.2.3). Catalysed by trimethylamine-N-oxide reductase (cytochrome c): torA (FEE42_03115).
Molybdoenzyme molybdenum cofactor <=> Guanylyl molybdenum cofactor. Molybdoenzyme molybdenum cofactor + GTP <=> Guanylyl molybdenum cofactor + Diphosphate (R11581, EC 2.7.7.77). Catalysed by molybdenum cofactor guanylyltransferase: mobA (FEE42_07570).
5-Oxoproline <=> L-Glutamate. ATP + 5-Oxoproline + 2 H2O <=> ADP + Orthophosphate + L-Glutamate (R00251, EC 3.5.2.9). Catalysed by 5-oxoprolinase (ATP-hydrolysing) subunit A: pxpA (FEE42_01300); 5-oxoprolinase (ATP-hydrolysing) subunit B: pxpB (FEE42_01310); 5-oxoprolinase (ATP-hydrolysing) subunit C: FEE42_01305.
Propanoate <=> Propanoyl phosphate. ATP + Propanoate <=> ADP + Propanoyl phosphate (R01353, EC 2.7.2.1). Catalysed by acetate kinase: FEE42_03425.
D-Tagatose 6-phosphate <=> D-Tagatose 1,6-bisphosphate. D-Tagatose 6-phosphate + ATP <=> D-Tagatose 1,6-bisphosphate + ADP (R03236, EC 2.7.1.11). Catalysed by 6-phosphofructokinase 1: pfkA.
D-Tagatose 6-phosphate <=> D-Tagatose 1,6-bisphosphate. CTP + D-Tagatose 6-phosphate <=> CDP + D-Tagatose 1,6-bisphosphate (R03237, EC 2.7.1.11). Catalysed by 6-phosphofructokinase 1: pfkA.
